Clostridium difficile 630 (csbl/Jenior_CdifficileGENRE_2021): Benzoate degradation
Organism: Clostridioides difficile 630
3 reactions and 2 genes.
The model file names no subsystems; reactions are grouped by the subsystem or pathway that their identifiers have in BiGG, VMH, KEGG or MetaCyc, so a group may be only a fragment of its pathway.

- NADP + (S)-3-Hydroxybutyryl-CoA <-> NADPH + H+ + Acetoacetyl-CoA in the cytosol. (S)-3-Hydroxybutanoyl-CoA:NADP+ oxidoreductase (EC 1.1.1.157), encoded by 272563_._8_._peg_._1110 or 272563_._8_._peg_._1110.
- H2O + 4-Carboxy-2-hydroxymuconate semialdehyde <-> Formate + H+ + 4-Methylene-2-oxoglutarate in the cytosol. rxn11610 (EC 3.7.1.-), encoded by 272563_._8_._peg_._3588.
- 2 H2O + 6-Ketoxycyclohex-1-ene-1-carboxyl-CoA <-> H+ + 3-Hydroxypimelyl-CoA in the cytosol. rxn03873 (EC 3.7.1.-, 3.7.1.21), encoded by 272563_._8_._peg_._3588.